One subsystem of GFM_MEintmetabat2297_SEED_model (celawson87/reverseEcology), a genome-scale metabolic model of an organism or community that the file does not name: 5 reactions and 4 genes.
The model file names no subsystems; reactions are grouped by the subsystem or pathway that their identifiers have in BiGG, VMH, KEGG or MetaCyc, so a group may be only a fragment of its pathway.

- ATP + D-Lyxulose ⇌ D-Xylulose5-phosphate + ADP in the cytosol_0. ATP:D-xylulose 5-phosphotransferase (EC 2.7.1.17), encoded by kb|g.236106.CDS.309.
- L-ribulose-5-phosphate ⇌ D-Xylulose5-phosphate in the cytosol_0. L-ribulose-5-phosphate 4-epimerase (EC 5.1.3.4), encoded by kb|g.236106.CDS.1035.
- ATP + L-Ribulose ⇌ L-ribulose-5-phosphate + ADP in the cytosol_0. ATP:L-ribulose 5-phosphotransferase (EC 2.7.1.16), encoded by kb|g.236106.CDS.1034.
- ATP + D-Ribulose ⇌ D-Ribulose5-phosphate + ADP in the cytosol_0. ATP:D-ribulose 5-phosphotransferase (EC 2.7.1.47), encoded by kb|g.236106.CDS.1034.
- H2O + UDP-glucose + 2 NAD ⇌ 3 H+ + 2 NADH + UDPglucuronate in the cytosol_0. UDPglucose:NAD+ oxidoreductase (EC 1.1.1.22), encoded by kb|g.236106.CDS.928.

Genes: kb|g.236106.CDS.309, kb|g.236106.CDS.1034, kb|g.236106.CDS.1035, kb|g.236106.CDS.928

Subsystem: Pentose and glucuronate interconversions